Histidine metabolism in an organism or community that the file does not name
Subsystem of bg11-EX_photon_e:706.676-11_a_sunrise_30Context_Model (extrevaro/e-merlin), a genome-scale metabolic model of an organism or community that the file does not name. It holds 11 reactions and 13 genes.
The model file names no subsystems; reactions are grouped by the subsystem or pathway that their identifiers have in BiGG, VMH, KEGG or MetaCyc, so a group may be only a fragment of its pathway.

1. Imidazole acetaldeyde dehydrogenase (IMACTD), EC 1.2.1.3
   H2O + NAD+ + Imidazole-4-acetaldehyde → 2 H+ + NADH + Imidazole-4-acetate  (cytosol)
   Genes: SGL_RS15360

2. Phosphoribosylpyrophosphate synthetase (PRPPS), EC 2.7.6.1
   ATP C10H12N5O13P3 + Alpha-D-Ribose 5-phosphate ⇌ H+ + 5-Phospho-alpha-D-ribose 1-diphosphate + AMP C10H12N5O7P  (cytosol)
   Genes: SGL_RS15555

3. ATP phosphoribosyltransferase (ATPPRT), EC 2.4.2.17
   ATP C10H12N5O13P3 + 5-Phospho-alpha-D-ribose 1-diphosphate → Diphosphate + 1-(5-Phosphoribosyl)-ATP  (cytosol)
   Genes: SGL_RS16845 and SGL_RS17420

4. Phosphoribosyl-ATP pyrophosphatase (PRATPP), EC 3.6.1.31
   H2O + 1-(5-Phosphoribosyl)-ATP → H+ + Diphosphate + 1-(5-Phosphoribosyl)-AMP  (cytosol)
   Genes: SGL_RS18375

5. Phosphoribosyl-AMP cyclohydrolase (PRAMPC), EC 3.5.4.19
   H2O + 1-(5-Phosphoribosyl)-AMP → 1-(5-Phosphoribosyl)-5-[(5-phosphoribosylamino)methylideneamino]imidazole-4-carboxamide  (cytosol)
   Genes: SGL_RS18375

6. 1-(5-phosphoribosyl)-5-[(5-phosphoribosylamino)methylideneamino)imidazole-4-carboxamide isomerase (PRMICI), EC 5.3.1.16
   1-(5-Phosphoribosyl)-5-[(5-phosphoribosylamino)methylideneamino]imidazole-4-carboxamide → 5-[(5-phospho-1-deoxyribulos-1-ylamino)methylideneamino]-1-(5-phosphoribosyl)imidazole-4-carboxamide  (cytosol)
   Genes: SGL_RS17225

7. Imidazole-glycerol-3-phosphate synthase (IG3PS), EC 2.4.2.-, 4.1.3.-, 4.3.2.
   L-Glutamine + 5-[(5-phospho-1-deoxyribulos-1-ylamino)methylideneamino]-1-(5-phosphoribosyl)imidazole-4-carboxamide → H+ + 5-Amino-1-(5-Phospho-D-ribosyl)imidazole-4-carboxamide + L-Glutamate + D-erythro-1-(Imidazol-4-yl)glycerol 3-phosphate  (cytosol)
   Genes: SGL_RS10250 or SGL_RS15330

8. Imidazoleglycerol-phosphate dehydratase (IGPDH), EC 4.2.1.19
   D-erythro-1-(Imidazol-4-yl)glycerol 3-phosphate → H2O + 3-(Imidazol-4-yl)-2-oxopropyl phosphate  (cytosol)
   Genes: SGL_RS15395

9. Histidinol-phosphate transaminase (HSTPT), EC 2.6.1.9
   L-Glutamate + 3-(Imidazol-4-yl)-2-oxopropyl phosphate → 2-Oxoglutarate + L-Histidinol phosphate  (cytosol)
   Genes: SGL_RS08515

10. Histidinol-phosphatase (HISTP), EC 3.1.3.15
   H2O + L-Histidinol phosphate → Phosphate + L-Histidinol  (cytosol)
   Genes: SGL_RS15280

11. Histidinol dehydrogenase (HISTD), EC 1.1.1.23
   H2O + 2 NAD+ + L-Histidinol → 3 H+ + 2 NADH + L-Histidine  (cytosol)
   Genes: SGL_RS03870 or SGL_RS04465